fatty acid alpha-oxidation I (plants) in an organism or community that the file does not name
Subsystem of B_wexlerae (DriesClose/Validation-PaRMMoSaHN), a genome-scale metabolic model of an organism or community that the file does not name. It holds 24 reactions and 1 gene.

1. 2,5-dioxopentanoate:NADP+ 5-oxidoreductase, EC 1.2.1.3, 1.1.1.70
   H2O + NADP + 2,5-Dioxopentanoate <=> 2 H+ + 2-Oxoglutarate + NADPH  (cytosol)
   Genes: KMAKEL_18435

2. Acetaldehyde:NAD+ oxidoreductase, EC 1.2.1.3, 1.1.1.70
   H2O + NAD + Acetaldehyde => 2 H+ + NADH + Acetate  (cytosol)
   Genes: KMAKEL_18435

3. 3-aminopropanal:NAD+ oxidoreductase, EC 1.2.1.3, 1.1.1.70
   2 H+ + NADH + beta-Alanine <=> H2O + NAD + 3-Aminopropanal  (cytosol)
   Genes: KMAKEL_18435

4. D-Glyceraldehyde:NAD+ oxidoreductase, EC 1.2.1.3, 1.1.1.70
   H2O + NAD + D-Glyceraldehyde => 2 H+ + NADH + Glycerate  (cytosol)
   Genes: KMAKEL_18435

5. 4-Aminobutyraldehyde:NAD+ oxidoreductase, EC 1.2.1.3, 1.1.1.70
   H2O + NADP + 4-Aminobutanal => 2 H+ + NADPH + GABA  (cytosol)
   Genes: KMAKEL_18435

6. 4-aminobutanal:NAD+ 1-oxidoreductase, EC 1.2.1.3, 1.1.1.70
   H2O + NAD + 4-Aminobutanal => 2 H+ + NADH + GABA  (cytosol)
   Genes: KMAKEL_18435

7. Indole-3-acetaldehyde:NAD+ oxidoreductase, EC 1.2.1.3, 1.1.1.70
   H2O + NAD + Indoleacetaldehyde <=> 2 H+ + NADH + Indoleacetate  (cytosol)
   Genes: KMAKEL_18435

8. 2-Propyn-1-al:NAD+ oxidoreductase, EC 1.2.1.3, 1.1.1.70
   H2O + NAD + 2-Propyn-1-al <=> 2 H+ + NADH + Propynoate  (cytosol)
   Genes: KMAKEL_18435

9. D-Glucuronolactone:NAD+ oxidoreductase, EC 1.2.1.3, 1.1.1.70
   2 H2O + NAD + Glucurone => 3 H+ + NADH + D-Glucarate  (cytosol)
   Genes: KMAKEL_18435

10. 4-Trimethylammoniobutanal:NAD+ 1-oxidoreductase, EC 1.2.1.3, 1.1.1.70
   H2O + NAD + 4-Trimethylammoniobutanal <=> 2 H+ + NADH + gamma-butyrobetaine  (cytosol)
   Genes: KMAKEL_18435

11. 3,4-Dihydroxyphenylacetaldehyde:NAD+ oxidoreductase, EC 1.2.1.3, 1.1.1.70
   H2O + NAD + Protocatechuatealdehyde <=> 2 H+ + NADH + Homoprotocatechuate  (cytosol)
   Genes: KMAKEL_18435

12. (S)-Methylmalonate semialdehyde:NAD+ oxidoreductase, EC 1.2.1.3, 1.1.1.70
   H2O + NAD + 3-Oxo-2-methylpropanoate <=> 2 H+ + NADH + Methylmalonate  (cytosol)
   Genes: KMAKEL_18435

13. Imidazole acetaldehyde:NAD+ oxidoreductase, EC 1.2.1.3, 1.1.1.70
   H2O + NAD + Imidazole acetaldehyde <=> 2 H+ + NADH + 4-Imidazoleacetate  (cytosol)
   Genes: KMAKEL_18435

14. 3alpha,7alpha-Dihydroxy-5beta-cholestan-26-al:NAD+ oxidoreductase, EC 1.2.1.3, 1.1.1.70
   H2O + NAD + 3alpha,7alpha-Dihydroxy-5beta-cholestan-26-al <=> 2 H+ + NADH + 3alpha,7alpha-Dihydroxy-5beta-cholestanate  (cytosol)
   Genes: KMAKEL_18435

15. 3,4-Dihydroxymandelaldehyde:NAD+ oxidoreductase, EC 1.2.1.3, 1.1.1.70
   H2O + NAD + 3,4-Dihydroxymandelaldehyde <=> 2 H+ + NADH + Dihydroxymandelic acid  (cytosol)
   Genes: KMAKEL_18435

16. 3-Methoxy-4-hydroxyphenylglycolaldehyde:NAD+ oxidoreductase, EC 1.2.1.3, 1.1.1.70
   H2O + NAD + 3-Methoxy-4-hydroxyphenylglycolaldehyde <=> 2 H+ + NADH + Vanillylmandelic acid  (cytosol)
   Genes: KMAKEL_18435

17. 5-Hydroxyindoleacetaldehyde:NAD+ oxidoreductase, EC 1.2.1.3, 1.1.1.70
   H2O + NAD + 5-Hydroxyindoleacetaldehyde <=> 2 H+ + NADH + 5-Hydroxyindoleacetate  (cytosol)
   Genes: KMAKEL_18435

18. N4-Acetylaminobutanal:NAD+ oxidoreductase, EC 1.2.1.3, 1.1.1.70
   H2O + NAD + N4-Acetylaminobutanal <=> 2 H+ + NADH + 4-Acetamidobutanoate  (cytosol)
   Genes: KMAKEL_18435

19. Chloroacetaldehyde:NAD+ oxidoreductase, EC 1.2.1.3, 1.1.1.70
   H2O + NAD + 2-Chloroethanal <=> 2 H+ + NADH + Chloroacetic acid  (cytosol)
   Genes: KMAKEL_18435

20. Aldehyde:NAD+ oxidoreductase, EC 1.2.1.3, 1.1.1.70
   H2O + NAD + Perillaldehyde <=> 2 H+ + NADH + Perillic acid  (cytosol)
   Genes: KMAKEL_18435

21. 1-octanal dehydrogenase (NAD+), EC 1.2.1.3, 1.1.1.70
   H2O + NAD + octanal <=> 2 H+ + NADH + octanoate  (cytosol)
   Genes: KMAKEL_18435

22. fatty aldehyde dehydrogenase, EC 1.2.1.3, 1.1.1.70
   H2O + NAD + 1-Octanal <=> 2 H+ + NADH + octanoate  (cytosol)
   Genes: KMAKEL_18435

23. aldehyde dehydrogenase, putative / antiquitin, putative, EC 1.2.1.3, 1.1.1.70
   H2O + NADP + Acetaldehyde => 2 H+ + NADPH + Acetate  (cytosol)
   Genes: KMAKEL_18435

24. 3-Butyn-1-al:NAD+ oxidoreductase, EC 1.2.1.3, 1.1.1.70
   H2O + NAD + 3-Butyn-1-al <=> 2 H+ + NADH + 3-Butynoate  (cytosol)
   Genes: KMAKEL_18435